A KEGG organism pathway
Organism: Schizosaccharomyces osmophilus (fission yeast) (Eukaryotes > Fungi > Ascomycetes > Schizosaccharomycetes)
Genes are placed on KEGG's reference pathway by orthology. The organism may not use every step.
Only part of this genome's gene assignments is listed here.

[Reaction sequence 1]
(1) ADP => dADP. dADP + Thioredoxin disulfide + H2O <=> Thioredoxin + ADP (R02017, EC 1.17.4.1). Catalysed by ribonucleoside-diphosphate reductase subunit M1: cdc22 (SOMG_04733); ribonucleoside-diphosphate reductase subunit M2: suc22 (SOMG_00617).
(2) dADP <=> dATP. ATP + dADP <=> ADP + dATP (R01137, EC 2.7.4.6). Catalysed by nucleoside-diphosphate kinase: ndk1 (SOMG_03406).
(3) New starting compound: GDP => dGDP. dGDP + Thioredoxin disulfide + H2O <=> GDP + Thioredoxin (R02019, EC 1.17.4.1). Catalysed by ribonucleoside-diphosphate reductase subunit M1: cdc22; ribonucleoside-diphosphate reductase subunit M2: suc22.
(4) dGDP <=> dGTP. ATP + dGDP <=> ADP + dGTP (R01857, EC 2.7.4.6). Catalysed by nucleoside-diphosphate kinase: ndk1.
(5) New starting compound: CDP => dCDP. dCDP + Thioredoxin disulfide + H2O <=> Thioredoxin + CDP (R02024, EC 1.17.4.1). Catalysed by ribonucleoside-diphosphate reductase subunit M1: cdc22; ribonucleoside-diphosphate reductase subunit M2: suc22.
(6) dCDP <=> dCTP. ATP + dCDP <=> ADP + dCTP (R02326, EC 2.7.4.6). Catalysed by nucleoside-diphosphate kinase: ndk1.
(7) New starting compound: UDP <=> dUDP. dUDP + Thioredoxin disulfide + H2O <=> Thioredoxin + UDP (R02018, EC 1.17.4.1). Catalysed by ribonucleoside-diphosphate reductase subunit M1: cdc22; ribonucleoside-diphosphate reductase subunit M2: suc22.
(8) dUDP <=> dUTP. ATP + dUDP <=> ADP + dUTP (R02331, EC 2.7.4.6). Catalysed by nucleoside-diphosphate kinase: ndk1.

[Reaction sequence 2]
(1) UDP <=> dUDP. Reaction R02018 (cdc22, suc22), as in step 7 of reaction sequence 1.
(2) dUDP <=> dUTP. Reaction R02331 (ndk1), as in step 8 of reaction sequence 1.
(3) dUTP => dUMP. dUTP + H2O <=> dUMP + Diphosphate (R02100, EC 3.6.1.23). Catalysed by dUTP diphosphatase: dut1 (SOMG_05104).
(4) dUMP => dTMP. dUMP + 5,10-Methylenetetrahydrofolate <=> Dihydrofolate + dTMP (R02101, EC 2.1.1.45). Catalysed by thymidylate synthase: hal3 (SOMG_03056).
(5) dTMP => dTDP. ATP + dTMP <=> ADP + dTDP (R02094, EC 2.7.4.9). Catalysed by dTMP kinase: tmp1 (SOMG_04103).
(6) dTDP <=> dTTP. ATP + dTDP <=> ADP + dTTP (R02093, EC 2.7.4.6). Catalysed by nucleoside-diphosphate kinase: ndk1.

[Reaction sequence 3]
(1) IMP => Xanthosine 5'-phosphate. IMP + NAD+ + H2O <=> Xanthosine 5'-phosphate + NADH + H+ (R01130, EC 1.1.1.205). Catalysed by IMP dehydrogenase: gua1 (SOMG_03106).
(2) Xanthosine 5'-phosphate => GMP. ATP + Xanthosine 5'-phosphate + Ammonia <=> AMP + Diphosphate + GMP (R01230, EC 6.3.5.2). Catalysed by GMP synthase (glutamine-hydrolysing): gua2 (SOMG_03049). Alternatively: ATP + Xanthosine 5'-phosphate + L-Glutamine + H2O <=> AMP + Diphosphate + GMP + L-Glutamate (R01231, EC 6.3.5.2). Catalysed by GMP synthase (glutamine-hydrolysing): gua2.
(3) GMP <=> GDP. ATP + GMP <=> ADP + GDP (R00332, EC 2.7.4.8). Catalysed by guanylate kinase: guk1 (SOMG_02154).
(4) GDP <=> GTP. ATP + GDP <=> ADP + GTP (R00330, EC 2.7.4.6). Catalysed by nucleoside-diphosphate kinase: ndk1.

[Reaction sequence 4]
(1) UMP <=> UDP. ATP + UMP <=> ADP + UDP (R00158, EC 2.7.4.14). Catalysed by UMP-CMP kinase: ura6 (SOMG_03013).
(2) UDP <=> UTP. ATP + UDP <=> ADP + UTP (R00156, EC 2.7.4.6). Catalysed by nucleoside-diphosphate kinase: ndk1.
(3) UTP => CTP. ATP + UTP + Ammonia <=> ADP + Orthophosphate + CTP (R00571, EC 6.3.4.2). Catalysed by CTP synthase: cts1 (SOMG_01848). Alternatively: ATP + UTP + L-Glutamine + H2O <=> ADP + Orthophosphate + CTP + L-Glutamate (R00573, EC 6.3.4.2). Catalysed by CTP synthase: cts1.
(4) CTP <=> CDP. ATP + CDP <=> ADP + CTP (R00570, EC 2.7.4.6). Catalysed by nucleoside-diphosphate kinase: ndk1.

[Reaction sequence 5]
(1) IMP => N6-(1,2-Dicarboxyethyl)-AMP. GTP + IMP + L-Aspartate <=> GDP + Orthophosphate + N6-(1,2-Dicarboxyethyl)-AMP (R01135, EC 6.3.4.4). Catalysed by adenylosuccinate synthase: ade2 (SOMG_03774).
(2) N6-(1,2-Dicarboxyethyl)-AMP => AMP. N6-(1,2-Dicarboxyethyl)-AMP <=> Fumarate + AMP (R01083, EC 4.3.2.2). Catalysed by adenylosuccinate lyase: ade8 (SOMG_03805).
(3) AMP <=> ADP. ATP + AMP <=> 2 ADP (R00127, EC 2.7.4.3). Catalysed by adenylate kinase: adk1 (SOMG_02759); adenylate kinase: fap7 (SOMG_04951).
(4) ADP <=> ATP. ATP + NDP <=> ADP + Nucleoside triphosphate (R00331, EC 2.7.4.6). Catalysed by nucleoside-diphosphate kinase: ndk1.

[Further reactions]
* AMP => IMP. AMP + H2O <=> IMP + Ammonia (R00181, EC 3.5.4.6). Catalysed by AMP deaminase: ada1 (SOMG_05060).
* IMP => Inosine. IMP + H2O <=> Inosine + Orthophosphate (R01126, EC 3.1.3.99, 3.1.3.-). Catalysed by IMP and pyridine-specific 5'-nucleotidase: isn1 (SOMG_01066).
* Guanine => Xanthine. Guanine + H2O <=> Xanthine + Ammonia (R01676, EC 3.5.4.3). Catalysed by guanine deaminase: gud1 (SOMG_04290).
* ADP => AMP. ADP + H2O <=> AMP + Orthophosphate (R00122, EC 3.6.1.5). Catalysed by Golgi apyrase: ynd1 (SOMG_04826).
* Adenine <=> AMP. AMP + Diphosphate <=> Adenine + 5-Phospho-alpha-D-ribose 1-diphosphate (R00190, EC 2.4.2.7). Catalysed by adenine phosphoribosyltransferase: apt1 (SOMG_04676).
* GDP => GMP. GDP + H2O <=> GMP + Orthophosphate (R00328, EC 3.6.1.5). Catalysed by Golgi apyrase: ynd1.
* dGMP => Deoxyguanosine. dGMP + H2O <=> Deoxyguanosine + Orthophosphate (R01968, EC 3.1.3.89). Catalysed by 5'-deoxynucleotidase: hdd1 (SOMG_04235).
* dGMP <=> dGDP. ATP + dGMP <=> ADP + dGDP (R02090, EC 2.7.4.8). Catalysed by guanylate kinase: guk1.
* CDP => CMP. CDP + H2O <=> CMP + Orthophosphate (R00514, EC 3.6.1.5). Catalysed by Golgi apyrase: ynd1.
* Uracil => UMP. UMP + Diphosphate <=> Uracil + 5-Phospho-alpha-D-ribose 1-diphosphate (R00966, EC 2.4.2.9). Catalysed by uracil phosphoribosyltransferase: urg2 (SOMG_00824), uck2 (SOMG_00829), SOMG_03516.
* Uridine => UMP. ATP + Uridine <=> ADP + UMP (R00964, EC 2.7.1.48). Catalysed by uridine kinase: urk1 (SOMG_04798).
* Uridine => UMP. GTP + Uridine <=> GDP + UMP (R00968, EC 2.7.1.48). Catalysed by uridine kinase: urk1.
* Cytidine => CMP. ATP + Cytidine <=> ADP + CMP (R00513, EC 2.7.1.48). Catalysed by uridine kinase: urk1.
* CMP <=> CDP. ATP + CMP <=> ADP + CDP (R00512, EC 2.7.4.14). Catalysed by UMP-CMP kinase: ura6.
* Cytidine => CMP. GTP + Cytidine <=> GDP + CMP (R00517, EC 2.7.1.48). Catalysed by uridine kinase: urk1.
* Cytidine => Uridine. Cytidine + H2O <=> Uridine + Ammonia (R01878, EC 3.5.4.5). Catalysed by cytidine deaminase: cdd1 (SOMG_04564).
* dCMP => dUMP. dCMP + H2O <=> dUMP + Ammonia (R01663, EC 3.5.4.12). Catalysed by dCMP deaminase: dcd1 (SOMG_00135).
* dUMP => dUDP. ATP + dUMP <=> ADP + dUDP (R02098, EC 2.7.4.9). Catalysed by dTMP kinase: tmp1.
* dUMP => Deoxyuridine. dUMP + H2O <=> Deoxyuridine + Orthophosphate (R02102, EC 3.1.3.89). Catalysed by 5'-deoxynucleotidase: hdd1.
* dCMP => Deoxycytidine. dCMP + H2O <=> Deoxycytidine + Orthophosphate (R01664, EC 3.1.3.89). Catalysed by 5'-deoxynucleotidase: hdd1.
* dCMP <=> dCDP. ATP + dCMP <=> ADP + dCDP (R01665, EC 2.7.4.14). Catalysed by UMP-CMP kinase: ura6.
* Deoxycytidine => Deoxyuridine. Deoxycytidine + H2O <=> Deoxyuridine + Ammonia (R02485, EC 3.5.4.5). Catalysed by cytidine deaminase: cdd1.
* dTMP => Thymidine. dTMP + H2O <=> Thymidine + Orthophosphate (R01569, EC 3.1.3.89). Catalysed by 5'-deoxynucleotidase: hdd1.
* dTDP => dTMP. dTDP + H2O <=> dTMP + Orthophosphate (R02092, EC 3.6.1.5). Catalysed by Golgi apyrase: ynd1.
* dTTP => dTDP. dTTP + H2O <=> dTDP + Orthophosphate (R02095, EC 3.6.1.5). Catalysed by Golgi apyrase: ynd1.
* Adenosine <=> AMP. ATP + Adenosine <=> ADP + AMP (R00185, EC 2.7.1.20). Catalysed by adenosine kinase: ado1 (SOMG_04489).
* ATP => ADP. ATP + H2O <=> ADP + Orthophosphate (R00086, EC 3.6.1.5). Catalysed by Golgi apyrase: ynd1.
* GTP => GDP. GTP + H2O <=> GDP + Orthophosphate (R00335, EC 3.6.1.5). Catalysed by Golgi apyrase: ynd1.
* UTP => UDP. UTP + H2O <=> UDP + Orthophosphate (R00159, EC 3.6.1.5). Catalysed by Golgi apyrase: ynd1.
* CTP => CDP. CTP + H2O <=> CDP + Orthophosphate (R00569, EC 3.6.1.5). Catalysed by Golgi apyrase: ynd1.
* XTP => Xanthosine 5'-phosphate. XTP + H2O <=> Xanthosine 5'-phosphate + Diphosphate (R02720, EC 3.6.1.66). Catalysed by XTP/dITP diphosphohydrolase: ham1 (SOMG_04981).
* dIDP <=> dITP. ATP + dIDP <=> ADP + dITP (R03530, EC 2.7.4.6). Catalysed by nucleoside-diphosphate kinase: ndk1.
* dITP => 2'-Deoxyinosine 5'-phosphate. dITP + H2O <=> 2'-Deoxyinosine 5'-phosphate + Diphosphate (R03531, EC 3.6.1.66). Catalysed by XTP/dITP diphosphohydrolase: ham1.
* 2'-Deoxyinosine 5'-phosphate => Deoxyinosine. 2'-Deoxyinosine 5'-phosphate + H2O <=> Deoxyinosine + Orthophosphate (R12958, EC 3.1.3.89). Catalysed by 5'-deoxynucleotidase: hdd1.
* ITP => IDP. ITP + H2O <=> IDP + Orthophosphate (R00719, EC 3.6.1.5). Catalysed by Golgi apyrase: ynd1.
* IDP <=> ITP. ATP + IDP <=> ADP + ITP (R00722, EC 2.7.4.6). Catalysed by nucleoside-diphosphate kinase: ndk1.
* IDP => IMP. IDP + H2O <=> IMP + Orthophosphate (R00961, EC 3.6.1.5). Catalysed by Golgi apyrase: ynd1.
* dAMP <=> dADP. ATP + dAMP <=> ADP + dADP (R01547, EC 2.7.4.3). Catalysed by adenylate kinase: adk1; adenylate kinase: fap7.
* dAMP => Deoxyadenosine. dAMP + H2O <=> Deoxyadenosine + Orthophosphate (R02088, EC 3.1.3.89). Catalysed by 5'-deoxynucleotidase: hdd1.

The pathway described above: Nucleotide metabolism - Schizosaccharomyces osmophilus (fission yeast)
KEGG pathway som01232
Class: Pathway map

[Modules complete in this genome]
* Adenine ribonucleotide biosynthesis, IMP => ADP,ATP (M00049)
* Guanine ribonucleotide biosynthesis, IMP => GDP,GTP (M00050)
* Pyrimidine ribonucleotide biosynthesis, UMP => UDP/UTP,CDP/CTP (M00052)
* Deoxyribonucleotide biosynthesis, ADP/GDP/CDP/UDP => dATP/dGTP/dCTP/dUTP (M00053)
* Pyrimidine deoxyribonucleotide biosynthesis, UDP => dTTP (M00938)
